A KEGG organism pathway
Organism: Mycolicibacterium aurum (Prokaryotes > Bacteria > Actinomycetota > Mycolicibacterium) (part 2 of 2)
Genes are placed on KEGG's reference pathway by orthology. The organism may not use every step.

Reaction sequence 14 (genes listed for only part of it):
2) 2,5-Diamino-6-(5-phospho-D-ribosylamino)pyrimidin-4(3H)-one => 5-Amino-6-(5'-phosphoribosylamino)uracil. 2,5-Diamino-6-(5-phospho-D-ribosylamino)pyrimidin-4(3H)-one + H2O <=> 5-Amino-6-(5'-phosphoribosylamino)uracil + Ammonia (R03459, EC 3.5.4.26). Catalysed by diaminohydroxyphosphoribosylaminopyrimidine deaminase / 5-amino-6-(5-phosphoribosylamino)uracil reductase: ribD_2 (NCTC10437_02522).
3) 5-Amino-6-(5'-phosphoribosylamino)uracil => 5-Amino-6-(5'-phospho-D-ribitylamino)uracil. 5-Amino-6-(5'-phospho-D-ribitylamino)uracil + NADP+ <=> 5-Amino-6-(5'-phosphoribosylamino)uracil + NADPH + H+ (R03458, EC 1.1.1.193). Catalysed by diaminohydroxyphosphoribosylaminopyrimidine deaminase / 5-amino-6-(5-phosphoribosylamino)uracil reductase: ribD_2.
4) 5-Amino-6-(5'-phospho-D-ribitylamino)uracil => 5-Amino-6-(1-D-ribitylamino)uracil. Reaction R07280. No gene is listed for this step.
5) New starting compound: D-Ribulose 5-phosphate => L-3,4-Dihydroxybutan-2-one 4-phosphate. D-Ribulose 5-phosphate <=> L-3,4-Dihydroxybutan-2-one 4-phosphate + Formate (R07281, EC 4.1.99.12). Catalysed by 3,4-dihydroxy 2-butanone 4-phosphate synthase / GTP cyclohydrolase II: ribA, ribBA_1.
6) 5-Amino-6-(1-D-ribitylamino)uracil + L-3,4-Dihydroxybutan-2-one 4-phosphate => 6,7-Dimethyl-8-(D-ribityl)lumazine. 5-Amino-6-(1-D-ribitylamino)uracil + L-3,4-Dihydroxybutan-2-one 4-phosphate <=> 6,7-Dimethyl-8-(D-ribityl)lumazine + 2 H2O + Orthophosphate (R04457, EC 2.5.1.78). Catalysed by 6,7-dimethyl-8-ribityllumazine synthase: ribH (NCTC10437_02530).
7) 6,7-Dimethyl-8-(D-ribityl)lumazine => Riboflavin. 2 6,7-Dimethyl-8-(D-ribityl)lumazine <=> Riboflavin + 5-Amino-6-(1-D-ribitylamino)uracil (R00066, EC 2.5.1.9). Catalysed by riboflavin synthase: ribE (NCTC10437_02528).
8) Riboflavin => FMN. ATP + Riboflavin <=> ADP + FMN (R00549, EC 2.7.1.26). Catalysed by riboflavin kinase / FMN adenylyltransferase: ribF (NCTC10437_02200).
9) FMN => FAD. ATP + FMN <=> Diphosphate + FAD (R00161, EC 2.7.7.2). Catalysed by riboflavin kinase / FMN adenylyltransferase: ribF.

Reaction sequence 15 (genes listed for only part of it):
1) Chorismate <=> Isochorismate. Reaction R01717. No gene is listed for this step.
2) Isochorismate => 2-Succinyl-5-enolpyruvyl-6-hydroxy-3-cyclohexene-1-carboxylate. Isochorismate + 2-Oxoglutarate <=> 2-Succinyl-5-enolpyruvyl-6-hydroxy-3-cyclohexene-1-carboxylate + CO2 (R08165, EC 2.2.1.9). Catalysed by 2-succinyl-5-enolpyruvyl-6-hydroxy-3-cyclohexene-1-carboxylate synthase: menD (NCTC10437_00780).
3) 2-Succinyl-5-enolpyruvyl-6-hydroxy-3-cyclohexene-1-carboxylate => (1R,6R)-6-Hydroxy-2-succinylcyclohexa-2,4-diene-1-carboxylate. Reaction R08166. No gene is listed for this step.
4) (1R,6R)-6-Hydroxy-2-succinylcyclohexa-2,4-diene-1-carboxylate => 2-Succinylbenzoate. 2-Succinylbenzoate + H2O <=> (1R,6R)-6-Hydroxy-2-succinylcyclohexa-2,4-diene-1-carboxylate (R04031, EC 4.2.1.113). Catalysed by o-succinylbenzoate synthase: ykfB (NCTC10437_00775), NCTC10437_02843.
5) 2-Succinylbenzoate => 2-Succinylbenzoyl-CoA. ATP + 2-Succinylbenzoate + CoA <=> AMP + Diphosphate + 2-Succinylbenzoyl-CoA (R04030, EC 6.2.1.26). Catalysed by o-succinylbenzoate---CoA ligase: menE_1 (NCTC10437_00752).
6) 2-Succinylbenzoyl-CoA => 1,4-Dihydroxy-2-naphthoyl-CoA. 2-Succinylbenzoyl-CoA <=> 1,4-Dihydroxy-2-naphthoyl-CoA + H2O (R07263, EC 4.1.3.36). Catalysed by naphthoate synthase: menB_1 (NCTC10437_00760).
7) 1,4-Dihydroxy-2-naphthoyl-CoA => 1,4-Dihydroxy-2-naphthoate. 1,4-Dihydroxy-2-naphthoyl-CoA + H2O <=> 1,4-Dihydroxy-2-naphthoate + CoA (R07262, EC 3.1.2.28). Catalysed by 1,4-dihydroxy-2-naphthoyl-CoA hydrolase: NCTC10437_02983.
8) 1,4-Dihydroxy-2-naphthoate + all-trans-Polyprenyl diphosphate => Demethylmenaquinol. all-trans-Polyprenyl diphosphate + 1,4-Dihydroxy-2-naphthoate <=> Demethylmenaquinol + Diphosphate + CO2 (R10757, EC 2.5.1.74). Catalysed by 1,4-dihydroxy-2-naphthoate polyprenyltransferase: menA (NCTC10437_00737).
9) Demethylmenaquinol => Menaquinol. Demethylmenaquinol + S-Adenosyl-L-methionine <=> Menaquinol + S-Adenosyl-L-homocysteine (R09736, EC 2.1.1.163). Catalysed by demethylmenaquinone methyltransferase / 2-methoxy-6-polyprenyl-1,4-benzoquinol methylase: ubiE_2 (NCTC10437_00787).

Reaction sequence 16:
1) L-Glutamine => Carbamoyl phosphate. 2 ATP + L-Glutamine + HCO3- + H2O <=> 2 ADP + Orthophosphate + L-Glutamate + Carbamoyl phosphate (R00575, EC 6.3.5.5). Catalysed by carbamoyl-phosphate synthase large subunit: carB (NCTC10437_02505); carbamoyl-phosphate synthase small subunit: carA (NCTC10437_02504).
2) Carbamoyl phosphate => N-Carbamoyl-L-aspartate. Carbamoyl phosphate + L-Aspartate <=> Orthophosphate + N-Carbamoyl-L-aspartate (R01397, EC 2.1.3.2). Catalysed by aspartate carbamoyltransferase catalytic subunit: pyrB (NCTC10437_02501).
3) N-Carbamoyl-L-aspartate => (S)-Dihydroorotate. (S)-Dihydroorotate + H2O <=> N-Carbamoyl-L-aspartate (R01993, EC 3.5.2.3). Catalysed by dihydroorotase: pyrC (NCTC10437_02502).
4) (S)-Dihydroorotate => Orotate. (S)-Dihydroorotate + Quinone <=> Orotate + Hydroquinone (R01868, EC 1.3.5.2). Catalysed by dihydroorotate dehydrogenase: pyrD (NCTC10437_03378).
5) Orotate + 5-Phospho-alpha-D-ribose 1-diphosphate => Orotidine 5'-phosphate. Orotidine 5'-phosphate + Diphosphate <=> Orotate + 5-Phospho-alpha-D-ribose 1-diphosphate (R01870, EC 2.4.2.10). Catalysed by orotate phosphoribosyltransferase: pyrE (NCTC10437_05503).
6) Orotidine 5'-phosphate => UMP. Orotidine 5'-phosphate <=> UMP + CO2 (R00965, EC 4.1.1.23). Catalysed by orotidine-5'-phosphate decarboxylase: NCTC10437_02506.

Reaction sequence 17 (genes listed for only part of it):
1) GTP => (8S)-3',8-Cyclo-7,8-dihydroguanosine 5'-triphosphate. GTP + S-Adenosyl-L-methionine + Reduced acceptor <=> (8S)-3',8-Cyclo-7,8-dihydroguanosine 5'-triphosphate + 5'-Deoxyadenosine + L-Methionine + Acceptor (R09394, EC 4.1.99.22). Catalysed by GTP 3',8-cyclase: moaA_2 (NCTC10437_04774).
2) (8S)-3',8-Cyclo-7,8-dihydroguanosine 5'-triphosphate => Precursor Z. (8S)-3',8-Cyclo-7,8-dihydroguanosine 5'-triphosphate + H2O <=> Precursor Z + Diphosphate (R11372, EC 4.6.1.17). Catalysed by cyclic pyranopterin monophosphate synthase: moaC (NCTC10437_04780).
3) Precursor Z => Molybdopterin. Precursor Z + 2 Thiocarboxy-[sulfur-carrier protein] <=> Molybdopterin + 2 Sulfur-carrier protein (R09395, EC 2.8.1.12). Catalysed by molybdopterin synthase catalytic subunit: moaE1 (NCTC10437_04778).
4) Molybdopterin => Adenylated molybdopterin. Reaction R09726. No gene is listed for this step.
5) Adenylated molybdopterin => Molybdoenzyme molybdenum cofactor. Adenylated molybdopterin + Molybdate <=> Molybdoenzyme molybdenum cofactor + AMP + H2O (R09735, EC 2.10.1.1). Catalysed by molybdopterin molybdotransferase: moeA_1 (NCTC10437_00604), moeA_2 (NCTC10437_04549).

Reaction sequence 18 (genes listed for only part of it):
1) Tetrahydrofolate => 5,10-Methylenetetrahydrofolate. 5,10-Methylenetetrahydrofolate + Glycine + H2O <=> Tetrahydrofolate + L-Serine (R00945, EC 2.1.2.1). Catalysed by glycine hydroxymethyltransferase: glyA (NCTC10437_04381).
2) 5,10-Methylenetetrahydrofolate <=> 5,10-Methenyltetrahydrofolate. 5,10-Methylenetetrahydrofolate + NADP+ <=> 5,10-Methenyltetrahydrofolate + NADPH (R01220, EC 1.5.1.5). Catalysed by methylenetetrahydrofolate dehydrogenase (NADP+) / methenyltetrahydrofolate cyclohydrolase: folD (NCTC10437_01263).
3) 5,10-Methenyltetrahydrofolate <=> 10-Formyltetrahydrofolate. 5,10-Methenyltetrahydrofolate + H2O <=> 10-Formyltetrahydrofolate + H+ (R01655, EC 3.5.4.9). Catalysed by methylenetetrahydrofolate dehydrogenase (NADP+) / methenyltetrahydrofolate cyclohydrolase: folD.
4) 10-Formyltetrahydrofolate => Tetrahydrofolate. Reaction R00943. No gene is listed for this step.

Reaction sequence 19 (genes listed for only part of it):
1) Glycine + NAD+ => ADP-5-ethyl-4-methylthiazole-2-carboxylate. Reaction R12026. No gene is listed for this step.
2) ADP-5-ethyl-4-methylthiazole-2-carboxylate => 2-(2-Carboxy-4-methylthiazol-5-yl)ethyl phosphate. Reaction R10711. No gene is listed for this step.
3) New starting compound: Aminoimidazole ribotide => 4-Amino-2-methyl-5-(phosphooxymethyl)pyrimidine. Reaction R03472. No gene is listed for this step.
4) 4-Amino-2-methyl-5-(phosphooxymethyl)pyrimidine => 4-Amino-5-hydroxymethyl-2-methylpyrimidine diphosphate. ATP + 4-Amino-2-methyl-5-(phosphooxymethyl)pyrimidine <=> ADP + 4-Amino-5-hydroxymethyl-2-methylpyrimidine diphosphate (R04509, EC 2.7.4.7). Catalysed by hydroxymethylpyrimidine/phosphomethylpyrimidine kinase: pdxK_1 (NCTC10437_00577), pdxK_2 (NCTC10437_02799).
5) 4-Amino-5-hydroxymethyl-2-methylpyrimidine diphosphate + 2-(2-Carboxy-4-methylthiazol-5-yl)ethyl phosphate => Thiamin monophosphate. 4-Amino-5-hydroxymethyl-2-methylpyrimidine diphosphate + 2-(2-Carboxy-4-methylthiazol-5-yl)ethyl phosphate <=> Thiamin monophosphate + Diphosphate + CO2 (R10712, EC 2.5.1.3). Catalysed by thiamine-phosphate pyrophosphorylase: thiE (NCTC10437_00547).
6) Thiamin monophosphate => Thiamin diphosphate. ATP + Thiamin monophosphate <=> ADP + Thiamin diphosphate (R00617, EC 2.7.4.16). Catalysed by thiamine-monophosphate kinase: thiL (NCTC10437_01999).

Further reactions:
* Cobalt-sirohydrochlorin => Cobalt-factor III. Cobalt-sirohydrochlorin + S-Adenosyl-L-methionine <=> Cobalt-factor III + S-Adenosyl-L-homocysteine (R05808, EC 2.1.1.151). Catalysed by precorrin-2 C20-methyltransferase / precorrin-3B C17-methyltransferase: cobI.
* Cobalt-precorrin 4 => Cobalt-precorrin 5A. Cobalt-precorrin 4 + S-Adenosyl-L-methionine <=> Cobalt-precorrin 5A + S-Adenosyl-L-homocysteine (R05810, EC 2.1.1.271). Catalysed by precorrin-4/cobalt-precorrin-4 C11-methyltransferase: cobM.
* Cobalt-precorrin 6 => Cobalt-dihydro-precorrin 6. Cobalt-precorrin 6 + NADH + H+ <=> Cobalt-dihydro-precorrin 6 + NAD+ (R05812, EC 1.3.1.106). Catalysed by precorrin-6A/cobalt-precorrin-6A reductase: cobK.
* Cobalt-dihydro-precorrin 6 => Cobalt-precorrin 7. Cobalt-dihydro-precorrin 6 + S-Adenosyl-L-methionine <=> Cobalt-precorrin 7 + S-Adenosyl-L-homocysteine + CO2 (R07774, EC 2.1.1.196). Catalysed by precorrin-6B C5,15-methyltransferase / cobalt-precorrin-6B C5,C15-methyltransferase: cobL.
* Cobalt-precorrin 7 => Cobalt-precorrin 8. Cobalt-precorrin 7 + S-Adenosyl-L-methionine <=> Cobalt-precorrin 8 + S-Adenosyl-L-homocysteine (R07775, EC 2.1.1.289). Catalysed by precorrin-6B C5,15-methyltransferase / cobalt-precorrin-6B C5,C15-methyltransferase: cobL.
* Cobalt-precorrin 8 <=> Cobyrinate (R05814, EC 5.4.99.60). Catalysed by precorrin-8X/cobalt-precorrin-8 methylmutase: cobH.
* Cobyrinate => Cob(II)yrinate a,c diamide. Cobyrinate + 2 L-Glutamine + 2 ATP + 2 H2O <=> Cob(II)yrinate a,c diamide + 2 L-Glutamate + 2 ADP + 2 Orthophosphate (R05815, EC 6.3.5.11). Catalysed by cobyrinic acid a,c-diamide synthase: cobB_1.
* 3-Ketoglutaryl-[acp] methyl ester => 3-Hydroxyglutaryl-[acp] methyl ester. 3-Ketoglutaryl-[acp] methyl ester + NADPH + H+ <=> 3-Hydroxyglutaryl-[acp] methyl ester + NADP+ (R10116, EC 1.1.1.100). Catalysed by 3-oxoacyl-[acyl-carrier protein] reductase: fabG_2 (NCTC10437_00263), fabG_5 (NCTC10437_01822), fabG_6 (NCTC10437_01835), fabG_8 (NCTC10437_01903), fabG_22 (NCTC10437_03972), fabG_25 (NCTC10437_04370), fabG_32 (NCTC10437_05042), fabG_33 (NCTC10437_05312), budC_4 (NCTC10437_05703).
* 3-Ketopimeloyl-[acp] methyl ester => 3-Hydroxypimeloyl-[acp] methyl ester. 3-Ketopimeloyl-[acp] methyl ester + NADPH + H+ <=> 3-Hydroxypimeloyl-[acp] methyl ester + NADP+ (R10120, EC 1.1.1.100). Catalysed by 3-oxoacyl-[acyl-carrier protein] reductase: fabG_2, fabG_5, fabG_6, fabG_8, fabG_22, fabG_25, fabG_32, fabG_33, budC_4.
* 1-Deoxy-D-xylulose 5-phosphate + Iminoglycine + Thiocarboxy-[sulfur-carrier protein] => 2-[(2R,5Z)-2-Carboxy-4-methylthiazol-5(2H)-ylidene]ethyl phosphate. 1-Deoxy-D-xylulose 5-phosphate + Iminoglycine + Thiocarboxy-[sulfur-carrier protein] <=> 2-[(2R,5Z)-2-Carboxy-4-methylthiazol-5(2H)-ylidene]ethyl phosphate + Sulfur-carrier protein + 2 H2O (R10247, EC 2.8.1.10). Catalysed by thiazole synthase: thiG (NCTC10437_00550).
* 2-Methoxy-6-all-trans-polyprenyl-1,4-benzoquinol => 5-Methoxy-2-methyl-3-(all-trans-polyprenyl)benzene-1,4-diol. S-Adenosyl-L-methionine + 2-Methoxy-6-all-trans-polyprenyl-1,4-benzoquinol <=> S-Adenosyl-L-homocysteine + 5-Methoxy-2-methyl-3-(all-trans-polyprenyl)benzene-1,4-diol (R09737, EC 2.1.1.201). Catalysed by demethylmenaquinone methyltransferase / 2-methoxy-6-polyprenyl-1,4-benzoquinol methylase: ubiE_2.
* D-Fructose 6-phosphate => D-Mannose 6-phosphate. D-Mannose 6-phosphate <=> D-Fructose 6-phosphate (R00772, EC 5.3.1.8). Catalysed by mannose-6-phosphate isomerase: manA (NCTC10437_01446).
* D-Mannose 1-phosphate => GDP-mannose. GTP + D-Mannose 1-phosphate <=> Diphosphate + GDP-mannose (R00885, EC 2.7.7.13). Catalysed by mannose-1-phosphate guanylyltransferase: rmlA_3 (NCTC10437_01436).
* D-Glucose 1-phosphate => UDP-glucose. UTP + D-Glucose 1-phosphate <=> Diphosphate + UDP-glucose (R00289, EC 2.7.7.9). Catalysed by UTP--glucose-1-phosphate uridylyltransferase: gtaB (NCTC10437_04550).
* UDP-glucose => UDP-glucuronate. UDP-glucose + H2O + 2 NAD+ <=> UDP-glucuronate + 2 NADH + 2 H+ (R00286, EC 1.1.1.22). Catalysed by UDPglucose 6-dehydrogenase: ywqF (NCTC10437_00437), tuaD_1 (NCTC10437_01409).
* 2-Oxo-3-hydroxy-4-phosphobutanoate <=> O-Phospho-4-hydroxy-L-threonine. O-Phospho-4-hydroxy-L-threonine + 2-Oxoglutarate <=> 2-Oxo-3-hydroxy-4-phosphobutanoate + L-Glutamate (R05085, EC 2.6.1.52). Catalysed by phosphoserine aminotransferase: serC (NCTC10437_04761).
* Pyridoxine phosphate => Pyridoxal phosphate. Pyridoxine phosphate + Oxygen <=> Hydrogen peroxide + Pyridoxal phosphate (R00278, EC 1.4.3.5). Catalysed by pyridoxamine 5'-phosphate oxidase: pdxH (NCTC10437_04753).
* Thiamin monophosphate => Thiamine. Thiamin monophosphate + H2O <=> Thiamine + Orthophosphate (R02135, EC 3.1.3.1). Catalysed by alkaline phosphatase: phoA.
* (2S)-2-Phospholactate => (2S)-Lactyl-2-diphospho-5'-guanosine. (2S)-2-Phospholactate + GTP <=> (2S)-Lactyl-2-diphospho-5'-guanosine + Diphosphate (R09397, EC 2.7.7.68). Catalysed by 2-phospho-L-lactate/phosphoenolpyruvate guanylyltransferase: cofC (NCTC10437_01993).
* (2S)-Lactyl-2-diphospho-5'-guanosine + 7,8-Didemethyl-8-hydroxy-5-deazariboflavin => Coenzyme F420-0. 7,8-Didemethyl-8-hydroxy-5-deazariboflavin + (2S)-Lactyl-2-diphospho-5'-guanosine <=> Coenzyme F420-0 + GMP (R09398, EC 2.7.8.28). Catalysed by LPPG:FO 2-phospho-L-lactate transferase: NCTC10437_01440.
* 3-Aminopropanal => beta-Alanine. 3-Aminopropanal + NAD+ + H2O <=> beta-Alanine + NADH + H+ (R00904, EC 1.2.1.3). Catalysed by aldehyde dehydrogenase (NAD+): calB_1 (NCTC10437_00103), NCTC10437_00246, NCTC10437_01849, gbsA_2 (NCTC10437_02083), NCTC10437_02728, NCTC10437_03893, NCTC10437_04670, betB_3 (NCTC10437_04807), NCTC10437_04917.
* 8-Amino-7-(carboxyamino)nonanoate => Dethiobiotin. 8-Amino-7-(carboxyamino)nonanoate + ATP <=> Dethiobiotin + ADP + Orthophosphate (R12934, EC 6.3.3.3). Catalysed by dethiobiotin synthetase: bioD.
* L-Glutamate => gamma-L-Glutamyl-L-cysteine. ATP + L-Glutamate + L-Cysteine <=> ADP + Orthophosphate + gamma-L-Glutamyl-L-cysteine (R00894, EC 6.3.2.2). Catalysed by glutamate---cysteine ligase: gshA (NCTC10437_05231).
* D-Ribose 5-phosphate + D-Glyceraldehyde 3-phosphate + L-Glutamine => Pyridoxal phosphate. D-Ribose 5-phosphate + D-Glyceraldehyde 3-phosphate + L-Glutamine <=> Pyridoxal phosphate + L-Glutamate + 3 H2O + Orthophosphate (R10089, EC 4.3.3.6). Catalysed by pyridoxal 5'-phosphate synthase pdxS subunit: pdxS (NCTC10437_02395); pyridoxal 5'-phosphate synthase pdxT subunit: pdxT (NCTC10437_02397).
* Chorismate => 4-Amino-4-deoxychorismate. Chorismate + L-Glutamine <=> 4-Amino-4-deoxychorismate + L-Glutamate (R01716, EC 2.6.1.85). Catalysed by para-aminobenzoate synthetase component II: trpG (NCTC10437_00020); para-aminobenzoate synthetase component I: pabB (NCTC10437_04528).
* 4-Amino-4-deoxychorismate => 4-Aminobenzoate. 4-Amino-4-deoxychorismate <=> 4-Aminobenzoate + Pyruvate (R05553, EC 4.1.3.38). Catalysed by 4-amino-4-deoxychorismate lyase: NCTC10437_04867.
* Phylloquinone => Phylloquinol. Phylloquinone + NADH + H+ <=> Phylloquinol + NAD+ (R03816, EC 1.6.5.2). Catalysed by NAD(P)H dehydrogenase (quinone): wrbA_1 (NCTC10437_01977).
* Heme => Heme O. Heme + H2O + trans,trans-Farnesyl diphosphate <=> Heme O + Diphosphate (R07411, EC 2.5.1.141). Catalysed by heme o synthase: ctaB (NCTC10437_02554).
* Heme O => Heme A. Heme O + H2O + 2 Acceptor <=> Heme A + 2 Reduced acceptor (R07412, EC 1.17.99.9). Catalysed by heme a synthase: ctaA (NCTC10437_02559).
* GTP => 7,8-Dihydroneopterin 3'-triphosphate. GTP + H2O <=> 7,8-Dihydroneopterin 3'-triphosphate + Formate (R00424, EC 3.5.4.16). Catalysed by GTP cyclohydrolase IA: folE.
* 4-Methyl-5-(2-phosphooxyethyl)thiazole + 4-Amino-5-hydroxymethyl-2-methylpyrimidine diphosphate => Thiamin monophosphate. 4-Amino-5-hydroxymethyl-2-methylpyrimidine diphosphate + 4-Methyl-5-(2-phosphooxyethyl)thiazole <=> Diphosphate + Thiamin monophosphate (R03223, EC 2.5.1.3). Catalysed by thiamine-phosphate pyrophosphorylase: thiE.
* Menaquinone => Menaquinol. Menaquinone + H+ + NADH <=> Menaquinol + NAD+ (R02964, EC 1.6.5.2). Catalysed by NAD(P)H dehydrogenase (quinone): wrbA_1.
* NAD+ => NADP+. ATP + NAD+ <=> ADP + NADP+ (R00104, EC 2.7.1.23). Catalysed by NAD+ kinase: ppnK (NCTC10437_03134).
* Dihydrofolate <=> Folate. Dihydrofolate + NAD+ <=> Folate + NADH + H+ (R02235, EC 1.5.1.3). Catalysed by dihydrofolate reductase: folA.
* Folate => Tetrahydrofolate. Tetrahydrofolate + 2 NAD+ <=> Folate + 2 NADH + 2 H+ (R00937, EC 1.5.1.3). Catalysed by dihydrofolate reductase: folA.
* Tetrahydrofolate <=> THF-L-glutamate. ATP + Tetrahydrofolate + L-Glutamate <=> ADP + Orthophosphate + THF-L-glutamate (R00942, EC 6.3.2.17). Catalysed by dihydrofolate synthase / folylpolyglutamate synthase: fgs.
* Folate => Tetrahydrofolate. Tetrahydrofolate + 2 NADP+ <=> Folate + 2 NADPH + 2 H+ (R00940, EC 1.5.1.3). Catalysed by dihydrofolate reductase: folA.
* Dihydrofolate <=> Folate. Dihydrofolate + NADP+ <=> Folate + NADPH + H+ (R02236, EC 1.5.1.3). Catalysed by dihydrofolate reductase: folA.
* UDP-glucuronate <=> UDP-D-galacturonate (R01385, EC 5.1.3.6). Catalysed by UDP-glucuronate 4-epimerase: NCTC10437_03937.
* Thiamine => 5-(2-Hydroxyethyl)-4-methylthiazole + 4-Amino-5-hydroxymethyl-2-methylpyrimidine. Thiamine + H2O <=> 4-Amino-5-hydroxymethyl-2-methylpyrimidine + 5-(2-Hydroxyethyl)-4-methylthiazole + H+ (R02133, EC 3.5.99.2). Catalysed by thiaminase (transcriptional activator TenA): tenA (NCTC10437_02838).
* 4-Amino-5-hydroxymethyl-2-methylpyrimidine => 4-Amino-2-methyl-5-(phosphooxymethyl)pyrimidine. ATP + 4-Amino-5-hydroxymethyl-2-methylpyrimidine <=> ADP + 4-Amino-2-methyl-5-(phosphooxymethyl)pyrimidine (R03471, EC 2.7.1.49). Catalysed by hydroxymethylpyrimidine/phosphomethylpyrimidine kinase: pdxK_1, pdxK_2.
* Enzyme N6-(dihydrolipoyl)lysine <=> Enzyme N6-(lipoyl)lysine. Enzyme N6-(dihydrolipoyl)lysine + NAD+ <=> Enzyme N6-(lipoyl)lysine + NADH + H+ (R07618, EC 1.8.1.4). Catalysed by dihydrolipoyl dehydrogenase: lpd (NCTC10437_00653).
* L-Methionine => S-Adenosyl-L-methionine. Orthophosphate + Diphosphate + S-Adenosyl-L-methionine <=> ATP + L-Methionine + H2O (R00177, EC 2.5.1.6). Catalysed by S-adenosylmethionine synthetase: metK (NCTC10437_02511).
* Nicotinamide => Nicotinate. Nicotinamide + H2O <=> Nicotinate + Ammonia (R01268, EC 3.5.1.19). Catalysed by nicotinamidase/pyrazinamidase: NCTC10437_05495.
* Nicotinate => Nicotinate D-ribonucleotide. Nicotinate D-ribonucleotide + Diphosphate + ADP + Orthophosphate <=> Nicotinate + 5-Phospho-alpha-D-ribose 1-diphosphate + ATP + H2O + H+ (R01724, EC 6.3.4.21). Catalysed by nicotinate phosphoribosyltransferase: NCTC10437_04041.
* Cob(I)alamin => Cobamide coenzyme. ATP + Cob(I)alamin <=> Triphosphate + Cobamide coenzyme (R01492, EC 2.5.1.17). Catalysed by cob(I)alamin adenosyltransferase: NCTC10437_04065; cob(I)alamin adenosyltransferase: btuR.
* L-Cysteine => [Enzyme]-S-sulfanylcysteine. [Enzyme]-cysteine + L-Cysteine <=> [Enzyme]-S-sulfanylcysteine + L-Alanine (R07460, EC 2.8.1.7). Catalysed by cysteine desulfurase: nifS (NCTC10437_01956).
* Reduced FMN => Dimethylbenzimidazole. Reduced FMN + Oxygen <=> Dimethylbenzimidazole + D-Erythrose 4-phosphate + H2O (R09083, EC 1.13.11.79). Catalysed by 5,6-dimethylbenzimidazole synthase: NCTC10437_00337.
* 7,8-Dihydrobiopterin => Tetrahydrobiopterin. Tetrahydrobiopterin + NADP+ <=> 7,8-Dihydrobiopterin + NADPH + H+ (R11765, EC 1.5.1.3). Catalysed by dihydrofolate reductase: folA.
* THF-polyglutamate <=> THF-polyglutamate. ATP + THF-polyglutamate(n) + L-Glutamate <=> ADP + Orthophosphate + THF-polyglutamate(n+1) (R04241, EC 6.3.2.17). Catalysed by dihydrofolate synthase / folylpolyglutamate synthase: fgs.

The pathway described above: Biosynthesis of cofactors - Mycolicibacterium aurum
KEGG pathway mauu01240

Modules complete in this genome:
* Tetrahydrofolate biosynthesis, GTP => THF (M00126)
* Adenine ribonucleotide biosynthesis, IMP => ADP,ATP (M00049)
* Pyrimidine ribonucleotide biosynthesis, UMP => UDP/UTP,CDP/CTP (M00052)
* NAD biosynthesis, aspartate => quinolinate => NAD (M00115)
* Pantothenate biosynthesis, valine/L-aspartate => pantothenate (M00119)
* Coenzyme A biosynthesis, pantothenate => CoA (M00120)
* Cobalamin biosynthesis, cobyrinate a,c-diamide => cobalamin (M00122)
* Biotin biosynthesis, pimeloyl-ACP/CoA => biotin (M00123)
* Siroheme biosynthesis, glutamyl-tRNA => siroheme (M00846)
* Lipoic acid biosynthesis, plants and bacteria, octanoyl-ACP => dihydrolipoyl-E2/H (M00881)
* Heme biosynthesis, bacteria, glutamyl-tRNA => coproporphyrin III => heme (M00926)
* Pyridoxal phosphate biosynthesis, R5P + glyceraldehyde-3P + glutamine => pyridoxal-P (M00916)
